One subsystem of MegaModel for ASV00001 from 2 GCFs (ModelSEED/ProjectNotebooks), a genome-scale metabolic model of an organism or community that the file does not name: 3 reactions and 11 genes.
The model file names no subsystems; reactions are grouped by the subsystem or pathway that their identifiers have in BiGG, VMH, KEGG or MetaCyc, so a group may be only a fragment of its pathway.

1. Raffinose galactohydrolase, EC 3.2.1.22
   Raffinose + H2O → D-Galactose + Sucrose  (cytosol)
   Genes: ADH70_RS17920 or ADH70_RS18210 or ADH70_RS05965 or ADH70_RS18110 or ADH70_RS13100 or ADH70_RS19785 or ADH70_RS17945

2. Galactokinase, EC 2.7.1.6
   D-Galactose + ATP → D-galactopyranose 1-phosphate + ADP + H+  (cytosol)
   Genes: ADH70_RS03350 or ADH70_RS19875 or ADH70_RS17955

3. Galactose-1-Phosphate Uridylyltransferase, EC 2.7.7.10, 2.7.7.64
   D-galactopyranose 1-phosphate + H+ + UTP ⇌ UDP-D-galactose(2-) + Diphosphate  (cytosol)
   Genes: ADH70_RS03355

Genes: ADH70_RS03350, ADH70_RS19875, ADH70_RS17955, ADH70_RS03355, ADH70_RS17920, ADH70_RS18210, ADH70_RS05965, ADH70_RS18110, ADH70_RS13100, ADH70_RS19785, ADH70_RS17945

Subsystem: Galactose metabolism